A KEGG organism pathway
Organism: Lichenicola cladoniae (Prokaryotes > Bacteria > Alphaproteobacteria > Lichenicola) (part 3 of 3)
Genes are placed on KEGG's reference pathway by orthology. The organism may not use every step.

[Further reactions]
* sn-Glycerol 3-phosphate <=> Glycerone phosphate. sn-Glycerol 3-phosphate + NADP+ <=> Glycerone phosphate + NADPH + H+ (R00844, EC 1.1.1.94). Catalysed by glycerol-3-phosphate dehydrogenase (NAD(P)+): HN018_12350.
* sn-Glycerol 3-phosphate <=> Glycerone phosphate. sn-Glycerol 3-phosphate + FAD <=> Glycerone phosphate + FADH2 (R00848, EC 1.1.5.3). Catalysed by glycerol-3-phosphate dehydrogenase: glpD (HN018_07380).
* sn-Glycerol 3-phosphate <=> 1-Acyl-sn-glycerol 3-phosphate. Acyl phosphate + sn-Glycerol 3-phosphate <=> 1-Acyl-sn-glycerol 3-phosphate + Orthophosphate (R12241, EC 2.3.1.275). Catalysed by acyl phosphate:glycerol-3-phosphate acyltransferase: plsY (HN018_17155).
* D-Ribulose 5-phosphate <=> D-Xylulose 5-phosphate (R01529, EC 5.1.3.1). Catalysed by ribulose-phosphate 3-epimerase: HN018_20595.
* 2-Polyprenyl-6-methoxyphenol <=> 2-Polyprenyl-6-methoxy-1,4-benzoquinone. 2-Polyprenyl-6-methoxyphenol + Oxygen <=> 2-Polyprenyl-6-methoxy-1,4-benzoquinone + H2O (R08773, EC 1.14.13.-). Catalysed by 2-octaprenyl-6-methoxyphenol hydroxylase: HN018_02995.
* 2-Polyprenyl-6-methoxy-1,4-benzoquinone <=> 2-Polyprenyl-3-methyl-6-methoxy-1,4-benzoquinone. 2-Polyprenyl-6-methoxy-1,4-benzoquinone + S-Adenosyl-L-methionine <=> 2-Polyprenyl-3-methyl-6-methoxy-1,4-benzoquinone + S-Adenosyl-L-homocysteine (R08774). Catalysed by demethylmenaquinone methyltransferase / 2-methoxy-6-polyprenyl-1,4-benzoquinol methylase: HN018_09090.
* 2-Polyprenyl-3-methyl-6-methoxy-1,4-benzoquinone <=> 2-Polyprenyl-3-methyl-5-hydroxy-6-methoxy-1,4-benzoquinone. 2-Polyprenyl-3-methyl-6-methoxy-1,4-benzoquinone + Reduced acceptor + Oxygen <=> 2-Polyprenyl-3-methyl-5-hydroxy-6-methoxy-1,4-benzoquinone + Acceptor + H2O (R08775, EC 1.14.13.-). Catalysed by 3-demethoxyubiquinol 3-hydroxylase: HN018_16815.
* D-Fructose 6-phosphate <=> D-Fructose 1,6-bisphosphate. ATP + D-Fructose 6-phosphate <=> ADP + D-Fructose 1,6-bisphosphate (R00756, EC 2.7.1.11). Catalysed by 6-phosphofructokinase 2: HN018_16160.
* D-Fructose 1,6-bisphosphate <=> Glycerone phosphate + D-Glyceraldehyde 3-phosphate (R01068, EC 4.1.2.13). Catalysed by fructose-bisphosphate aldolase, class I: HN018_15430, HN018_25625.
* D-Glyceraldehyde 3-phosphate <=> Glycerone phosphate (R01015, EC 5.3.1.1). Catalysed by triosephosphate isomerase (TIM): HN018_01305, HN018_09720, HN018_25565, HN018_25645.
* D-Glyceraldehyde 3-phosphate <=> 3-Phospho-D-glyceroyl phosphate. D-Glyceraldehyde 3-phosphate + Orthophosphate + NAD+ <=> 3-Phospho-D-glyceroyl phosphate + NADH + H+ (R01061, EC 1.2.1.12). Catalysed by glyceraldehyde 3-phosphate dehydrogenase (phosphorylating): gap (HN018_15075).
* D-Glyceraldehyde 3-phosphate + D-Fructose 6-phosphate <=> D-Erythrose 4-phosphate + D-Xylulose 5-phosphate. D-Fructose 6-phosphate + D-Glyceraldehyde 3-phosphate <=> D-Erythrose 4-phosphate + D-Xylulose 5-phosphate (R01067, EC 2.2.1.1). Catalysed by transketolase: HN018_15070, HN018_17945, HN018_17950, tkt (HN018_18995).
* D-Glyceraldehyde 3-phosphate + Sedoheptulose 7-phosphate <=> D-Xylulose 5-phosphate + D-Ribose 5-phosphate. Sedoheptulose 7-phosphate + D-Glyceraldehyde 3-phosphate <=> D-Ribose 5-phosphate + D-Xylulose 5-phosphate (R01641, EC 2.2.1.1). Catalysed by transketolase: HN018_15070, HN018_17945, HN018_17950, tkt.
* D-Ribose 5-phosphate <=> 5-Phospho-alpha-D-ribose 1-diphosphate. ATP + D-Ribose 5-phosphate <=> AMP + 5-Phospho-alpha-D-ribose 1-diphosphate (R01049, EC 2.7.6.1). Catalysed by ribose-phosphate pyrophosphokinase: HN018_16545, HN018_18340.
* D-Ribose 5-phosphate <=> D-Ribulose 5-phosphate (R01056, EC 5.3.1.6). Catalysed by ribose 5-phosphate isomerase A: rpiA (HN018_18145); ribose 5-phosphate isomerase B: HN018_01300, HN018_25750.
* D-Glyceraldehyde 3-phosphate + Sedoheptulose 7-phosphate <=> D-Erythrose 4-phosphate + D-Fructose 6-phosphate. Sedoheptulose 7-phosphate + D-Glyceraldehyde 3-phosphate <=> D-Erythrose 4-phosphate + D-Fructose 6-phosphate (R08575, EC 2.2.1.2). Catalysed by transaldolase / glucose-6-phosphate isomerase: HN018_18990.
* D-Fructose 6-phosphate <=> D-Fructose 1,6-bisphosphate. D-Fructose 1,6-bisphosphate + H2O <=> D-Fructose 6-phosphate + Orthophosphate (R00762, EC 3.1.3.11). Catalysed by fructose-1,6-bisphosphatase II / sedoheptulose-1,7-bisphosphatase: glpX (HN018_08650).
* 2-Oxoadipate <=> Glutaryl-CoA. 2-Oxoadipate + CoA + NAD+ <=> Glutaryl-CoA + CO2 + NADH + H+ (R01933, EC 1.2.1.-). Catalysed by dihydrolipoyl dehydrogenase: HN018_02670, lpdA; 2-oxoglutarate dehydrogenase E2 component (dihydrolipoamide succinyltransferase): odhB.
* Indole <=> L-Tryptophan. L-Serine + Indole <=> L-Tryptophan + H2O (R00674, EC 4.2.1.20). Catalysed by tryptophan synthase alpha chain: HN018_21300; tryptophan synthase beta chain: trpB.
* S-Adenosyl-L-methionine <=> S-Adenosylmethioninamine. S-Adenosyl-L-methionine + H+ <=> S-Adenosylmethioninamine + CO2 (R00178, EC 4.1.1.50). Catalysed by S-adenosylmethionine decarboxylase: speD (HN018_14610), speD (HN018_16935).
* Urea-1-carboxylate <=> CO2. Urea-1-carboxylate + H2O <=> 2 CO2 + 2 Ammonia (R00005, EC 3.5.1.54). Catalysed by allophanate hydrolase: HN018_03480.
* L-Arginine <=> Agmatine. L-Arginine <=> Agmatine + CO2 (R00566, EC 4.1.1.19). Catalysed by arginine decarboxylase: HN018_25245; arginine decarboxylase: HN018_25260.
* Agmatine <=> N-Carbamoylputrescine. Agmatine + H2O <=> N-Carbamoylputrescine + Ammonia (R01416, EC 3.5.3.12). Catalysed by agmatine deiminase: aguA (HN018_25270).
* Prephenate <=> 3-(4-Hydroxyphenyl)pyruvate. Prephenate + NAD+ <=> 3-(4-Hydroxyphenyl)pyruvate + CO2 + NADH + H+ (R01728, EC 1.3.1.12). Catalysed by cyclohexadieny/prephenate dehydrogenase: HN018_00245.
* Isocitrate <=> 2-Oxoglutarate. Isocitrate + NAD+ <=> 2-Oxoglutarate + CO2 + NADH + H+ (R00709, EC 1.1.1.41). Catalysed by isocitrate dehydrogenase (NAD+): HN018_07070, HN018_22955.
* Isocitrate <=> Oxalosuccinate. Isocitrate + NADP+ <=> Oxalosuccinate + NADPH + H+ (R01899, EC 1.1.1.42). Catalysed by isocitrate dehydrogenase: HN018_16870.
* Oxalosuccinate <=> 2-Oxoglutarate. Oxalosuccinate <=> 2-Oxoglutarate + CO2 (R00268, EC 1.1.1.42). Catalysed by isocitrate dehydrogenase: HN018_16870.
* (S)-Malate <=> Fumarate. (S)-Malate <=> Fumarate + H2O (R01082, EC 4.2.1.2). Catalysed by fumarate hydratase, class I: HN018_15975; fumarate hydratase, class II: fumC (HN018_16945).
* D-Glucose 1-phosphate <=> alpha-D-Glucose 6-phosphate (R00959, EC 5.4.2.2). Catalysed by phosphoglucomutase: HN018_25580.
* alpha-D-Glucose 6-phosphate <=> beta-D-Glucose 6-phosphate (R02739, EC 5.3.1.9). Catalysed by glucose-6-phosphate isomerase, archaeal: HN018_00210, HN018_24350; transaldolase / glucose-6-phosphate isomerase: HN018_18990.
* beta-D-Glucose 6-phosphate <=> D-Glucono-1,5-lactone 6-phosphate. beta-D-Glucose 6-phosphate + NADP+ <=> D-Glucono-1,5-lactone 6-phosphate + NADPH + H+ (R02736, EC 1.1.1.363, 1.1.1.49). Catalysed by glucose-6-phosphate 1-dehydrogenase: HN018_02635, zwf (HN018_13415), HN018_18980, HN018_22245.
* D-Glucono-1,5-lactone 6-phosphate <=> 6-Phospho-D-gluconate. D-Glucono-1,5-lactone 6-phosphate + H2O <=> 6-Phospho-D-gluconate (R02035, EC 3.1.1.31). Catalysed by 6-phosphogluconolactonase: pgl (HN018_18965); 6-phosphogluconolactonase: HN018_12500, HN018_23040, HN018_23210.
* 6-Phospho-D-gluconate <=> D-Ribulose 5-phosphate. 6-Phospho-D-gluconate + NADP+ <=> D-Ribulose 5-phosphate + CO2 + NADPH + H+ (R01528, EC 1.1.1.44). Catalysed by 6-phosphogluconate dehydrogenase: gndA (HN018_18090), gnd (HN018_18985).
* 6-Phospho-D-gluconate <=> D-Ribulose 5-phosphate. 6-Phospho-D-gluconate + NAD+ <=> D-Ribulose 5-phosphate + CO2 + NADH + H+ (R10221, EC 1.1.1.343). Catalysed by 6-phosphogluconate dehydrogenase: gndA, gnd.
* beta-D-Glucose 6-phosphate <=> D-Glucono-1,5-lactone 6-phosphate. beta-D-Glucose 6-phosphate + NAD+ <=> D-Glucono-1,5-lactone 6-phosphate + NADH + H+ (R10907, EC 1.1.1.363). Catalysed by glucose-6-phosphate 1-dehydrogenase: HN018_02635, zwf, HN018_18980, HN018_22245.
* alpha-D-Glucose 6-phosphate <=> beta-D-Fructose 6-phosphate (R02740, EC 5.3.1.9). Catalysed by glucose-6-phosphate isomerase, archaeal: HN018_00210, HN018_24350; transaldolase / glucose-6-phosphate isomerase: HN018_18990.
* alpha-D-Glucose 6-phosphate <=> D-Fructose 6-phosphate (R13199, EC 5.3.1.9). Catalysed by glucose-6-phosphate isomerase, archaeal: HN018_00210, HN018_24350; transaldolase / glucose-6-phosphate isomerase: HN018_18990.
* D-Glucose 1-phosphate <=> D-Glucose 6-phosphate (R08639, EC 5.4.2.2). Catalysed by phosphoglucomutase: HN018_25580.
* D-Glucose 6-phosphate <=> D-Glucose. ATP + D-Glucose <=> ADP + D-Glucose 6-phosphate (R00299, EC 2.7.1.2). Catalysed by glucokinase: HN018_25635.
* D-Glucono-1,5-lactone <=> D-Gluconic acid. D-Glucono-1,5-lactone + H2O <=> D-Gluconic acid (R01519, EC 3.1.1.17). Catalysed by gluconolactonase: HN018_09290, HN018_10430, HN018_13390, HN018_18060.
* D-Gluconic acid <=> 6-Phospho-D-gluconate. ATP + D-Gluconic acid <=> ADP + 6-Phospho-D-gluconate (R01737, EC 2.7.1.12). Catalysed by gluconokinase: HN018_18955, HN018_25670.
* D-Glucose <=> D-Glucono-1,5-lactone. D-Glucose + Ubiquinone <=> D-Glucono-1,5-lactone + Ubiquinol (R06620, EC 1.1.5.2). Catalysed by quinoprotein glucose dehydrogenase: HN018_12680.
* D-Glucose 6-phosphate <=> D-Fructose 6-phosphate (R00771, EC 5.3.1.9). Catalysed by glucose-6-phosphate isomerase, archaeal: HN018_00210, HN018_24350; transaldolase / glucose-6-phosphate isomerase: HN018_18990.
* D-Glucose 6-phosphate <=> 1D-myo-Inositol 3-phosphate (R07324, EC 5.5.1.4). Catalysed by myo-inositol-1-phosphate synthase: HN018_00910.
* 1D-myo-Inositol 3-phosphate <=> myo-Inositol. 1D-myo-Inositol 3-phosphate + H2O <=> myo-Inositol + Orthophosphate (R01187, EC 3.1.3.25). Catalysed by myo-inositol-1(or 4)-monophosphatase: HN018_08355, HN018_16290.
* myo-Inositol <=> 2,4,6/3,5-Pentahydroxycyclohexanone. myo-Inositol + NAD+ <=> 2,4,6/3,5-Pentahydroxycyclohexanone + NADH + H+ (R01183, EC 1.1.1.18). Catalysed by myo-inositol 2-dehydrogenase / D-chiro-inositol 1-dehydrogenase: iolG (HN018_20010).
* Starch <=> D-Glucose 1-phosphate. Starch + Orthophosphate <=> Amylose + D-Glucose 1-phosphate (R02111, EC 2.4.1.1). Catalysed by 4-alpha-glucanotransferase: malQ (HN018_07295).
* Starch <=> Maltose + Dextrin. Starch <=> Dextrin + Maltose (R02112, EC 3.2.1.1). Catalysed by maltose alpha-D-glucosyltransferase / alpha-amylase: treS (HN018_07305).
* Maltodextrin <=> Maltose. Maltodextrin + H2O <=> Maltose (R11262, EC 3.2.1.1). Catalysed by maltose alpha-D-glucosyltransferase / alpha-amylase: treS.
* alpha,alpha-Trehalose <=> D-Glucose. alpha,alpha-Trehalose + H2O <=> 2 D-Glucose (R00010, EC 3.2.1.28). Catalysed by alpha,alpha-trehalase: treF (HN018_01950).
* L-Homoserine <=> O-Succinyl-L-homoserine. Succinyl-CoA + L-Homoserine <=> CoA + O-Succinyl-L-homoserine (R01777, EC 2.3.1.46). Catalysed by homoserine O-acetyltransferase/O-succinyltransferase: HN018_16630, HN018_19205.
* Succinate <=> Succinyl-CoA. ATP + Succinate + CoA <=> ADP + Orthophosphate + Succinyl-CoA (R00405, EC 6.2.1.5). Catalysed by succinyl-CoA synthetase alpha subunit: sucD (HN018_16460); succinyl-CoA synthetase beta subunit: sucC (HN018_16455).
* Succinate <=> Fumarate. Quinone + Succinate <=> Hydroquinone + Fumarate (R02164, EC 1.3.5.1). Catalysed by succinate dehydrogenase flavoprotein subunit: HN018_02600; succinate dehydrogenase iron-sulfur subunit: HN018_02595; succinate dehydrogenase cytochrome b subunit: sdhC (HN018_02610); succinate dehydrogenase membrane anchor subunit: sdhD (HN018_02605).
* L-Threonine <=> Glycine. L-Threonine <=> Glycine + Acetaldehyde (R00751, EC 4.1.2.48). Catalysed by threonine aldolase: HN018_01570, HN018_13290.
* L-Threonine <=> 2-Oxobutanoate. L-Threonine <=> 2-Oxobutanoate + Ammonia (R00996, EC 4.3.1.19). Catalysed by threonine dehydratase: HN018_05655.
* Penicillin <=> 6-Aminopenicillanate. Penicillin + H2O <=> Carboxylate + 6-Aminopenicillanate (R02170, EC 3.5.1.11). Catalysed by penicillin G amidase: HN018_11015, HN018_13040.
* Penicillin <=> Penicilloic acid. Penicillin + H2O <=> Penicilloic acid (R06363, EC 3.5.2.6). Catalysed by beta-lactamase class A: bla (HN018_17110), bla (HN018_27090).
* Fe-coproporphyrin III <=> Coproporphyrin III. Fe-coproporphyrin III + 2 H+ <=> Coproporphyrin III + Fe2+ (R11329, EC 4.99.1.9). Catalysed by protoporphyrin/coproporphyrin ferrochelatase: HN018_01355.
* Aminofructose 6-phosphate <=> Iminoerythrose 4-phosphate. Aminofructose 6-phosphate + D-Ribose 5-phosphate <=> Iminoerythrose 4-phosphate + Sedoheptulose 7-phosphate (R06590, EC 2.2.1.1). Catalysed by transketolase: HN018_15070, HN018_17945, HN018_17950, tkt.
* 4,4'-Diaponeurosporene <=> 4,4'-Diaponeurosporenic acid. 4,4'-Diaponeurosporene + 3 Reduced acceptor + 3 Oxygen <=> 4,4'-Diaponeurosporenic acid + 3 Acceptor + 4 H2O (R07654). Catalysed by diapolycopene oxygenase: crtI (HN018_16745).
* 4,4'-Diapolycopene <=> 4,4'-Diapolycopenedial. 4,4'-Diapolycopene + 4 Reduced acceptor + 4 Oxygen <=> 4,4'-Diapolycopenedial + 4 Acceptor + 6 H2O (R09671, EC 1.14.99.44). Catalysed by diapolycopene oxygenase: crtI.
* AMP <=> ADP. ATP + AMP <=> 2 ADP (R00127, EC 2.7.4.3). Catalysed by adenylate kinase: HN018_05310, HN018_21055, HN018_25310.
* IMP <=> 1-(5'-Phosphoribosyl)-5-formamido-4-imidazolecarboxamide. IMP + H2O <=> 1-(5'-Phosphoribosyl)-5-formamido-4-imidazolecarboxamide (R01127, EC 3.5.4.10). Catalysed by phosphoribosylaminoimidazolecarboxamide formyltransferase / IMP cyclohydrolase: purH (HN018_21220).
* IMP <=> Xanthosine 5'-phosphate. IMP + NAD+ + H2O <=> Xanthosine 5'-phosphate + NADH + H+ (R01130, EC 1.1.1.205). Catalysed by IMP dehydrogenase: guaB (HN018_09550).
* Xanthosine 5'-phosphate <=> Xanthine. Xanthosine 5'-phosphate + Diphosphate <=> Xanthine + 5-Phospho-alpha-D-ribose 1-diphosphate (R02142, EC 2.4.2.22). Catalysed by xanthine phosphoribosyltransferase: gpt (HN018_12825).
* Sulfate <=> Adenylyl sulfate. ATP + Sulfate <=> Diphosphate + Adenylyl sulfate (R00529, EC 2.7.7.4). Catalysed by bifunctional enzyme CysN/CysC: cysN (HN018_14440); sulfate adenylyltransferase subunit 2: cysD (HN018_14445).
* L-Asparagine <=> L-Aspartate. ATP + L-Aspartate + L-Glutamine + H2O <=> AMP + Diphosphate + L-Asparagine + L-Glutamate (R00578, EC 6.3.5.4). Catalysed by asparagine synthase (glutamine-hydrolysing): asnB (HN018_11620).
* N-Acetylornithine <=> L-Ornithine. N-Acetylornithine + H2O <=> Acetate + L-Ornithine (R00669, EC 3.5.1.16). Catalysed by acetylornithine deacetylase: argE (HN018_10995).
* Ethanol <=> Acetaldehyde. Ethanol + NADP+ <=> Acetaldehyde + NADPH + H+ (R00746, EC 1.1.1.2). Catalysed by alcohol dehydrogenase (NADP+): HN018_06110, HN018_16300, HN018_25790.
* Ethanol <=> Acetaldehyde. Ethanol + NAD+ <=> Acetaldehyde + NADH + H+ (R00754, EC 1.1.1.1). Catalysed by S-(hydroxymethyl)glutathione dehydrogenase / alcohol dehydrogenase: HN018_17740; alcohol dehydrogenase, propanol-preferring: HN018_18250, HN018_25320, adhP (HN018_25405).
* 5-Phosphoribosylamine <=> 5-Phospho-alpha-D-ribose 1-diphosphate. 5-Phosphoribosylamine + Diphosphate + L-Glutamate <=> L-Glutamine + 5-Phospho-alpha-D-ribose 1-diphosphate + H2O (R01072, EC 2.4.2.14). Catalysed by amidophosphoribosyltransferase: HN018_16140.
* L-Leucine <=> 4-Methyl-2-oxopentanoate. L-Leucine + 2-Oxoglutarate <=> 4-Methyl-2-oxopentanoate + L-Glutamate (R01090, EC 2.6.1.42). Catalysed by branched-chain amino acid aminotransferase: HN018_11465.
* Butanoyl-CoA <=> Crotonoyl-CoA. Butanoyl-CoA + FAD <=> FADH2 + Crotonoyl-CoA (R01175, EC 1.3.8.7). Catalysed by acyl-CoA dehydrogenase: HN018_00640.
* alpha-D-Glucose <=> beta-D-Glucose (R01602, EC 5.1.3.3). Catalysed by aldose 1-epimerase: HN018_06320, HN018_07620, HN018_16990.
* beta-D-Glucose <=> beta-D-Glucose 6-phosphate. ATP + beta-D-Glucose <=> ADP + beta-D-Glucose 6-phosphate (R01600, EC 2.7.1.2). Catalysed by glucokinase: HN018_25635.
* Apo-[acyl-carrier protein] <=> Acyl-carrier protein. CoA + Apo-[acyl-carrier protein] <=> Adenosine 3',5'-bisphosphate + Acyl-carrier protein (R01625, EC 2.7.8.7). Catalysed by holo-[acyl-carrier protein] synthase: HN018_09860.
* alpha-D-Glucose <=> alpha-D-Glucose 6-phosphate. ATP + alpha-D-Glucose <=> ADP + alpha-D-Glucose 6-phosphate (R01786, EC 2.7.1.2). Catalysed by glucokinase: HN018_25635.
* N-Acetylornithine <=> N-Acetyl-L-glutamate 5-semialdehyde. N-Acetylornithine + 2-Oxoglutarate <=> N-Acetyl-L-glutamate 5-semialdehyde + L-Glutamate (R02283, EC 2.6.1.11). Catalysed by acetylornithine/N-succinyldiaminopimelate aminotransferase: HN018_17345.
* Prunasin <=> Mandelonitrile. Prunasin + H2O <=> Mandelonitrile + D-Glucose (R02558, EC 3.2.1.21). Catalysed by beta-glucosidase: HN018_00580, HN018_17460.
* (R,R)-Butane-2,3-diol <=> (R)-Acetoin. (R,R)-Butane-2,3-diol + NAD+ <=> (R)-Acetoin + NADH + H+ (R02946, EC 1.1.1.4). Catalysed by (R,R)-butanediol dehydrogenase / meso-butanediol dehydrogenase / diacetyl reductase: HN018_04225; meso-butanediol dehydrogenase / (S,S)-butanediol dehydrogenase / diacetyl reductase: HN018_04155, HN018_08470, HN018_17910, HN018_20995.
* Prunasin <=> Amygdalin. Prunasin + D-Glucose <=> Amygdalin + H2O (R02985, EC 3.2.1.21). Catalysed by beta-glucosidase: HN018_00580, HN018_17460.
* (S)-3-Hydroxybutanoyl-CoA <=> Crotonoyl-CoA. (S)-3-Hydroxybutanoyl-CoA <=> Crotonoyl-CoA + H2O (R03026, EC 4.2.1.17). Catalysed by enoyl-CoA hydratase: HN018_09425.
* (S)-2-Methylbutanoyl-CoA <=> 2-Methylbut-2-enoyl-CoA. (S)-2-Methylbutanoyl-CoA + Acceptor <=> 2-Methylbut-2-enoyl-CoA + Reduced acceptor (R03172, EC 1.3.8.7). Catalysed by acyl-CoA dehydrogenase: HN018_00640.
* Links (S)-2-Methylbutanoyl-CoA and CoA. (S)-2-Methylbutanoyl-CoA + Enzyme N6-(dihydrolipoyl)lysine <=> CoA + [Dihydrolipoyllysine-residue (2-methylpropanoyl)transferase] S-(2-methylbutanoyl)dihydrolipoyllysine (R03174, EC 2.3.1.168). Catalysed by 2-oxoisovalerate dehydrogenase E2 component (dihydrolipoyl transacylase): HN018_13270.
* (S,S)-Butane-2,3-diol <=> (S)-Acetoin. (S,S)-Butane-2,3-diol + NAD+ <=> (S)-Acetoin + NADH + H+ (R03707, EC 1.1.1.76). Catalysed by meso-butanediol dehydrogenase / (S,S)-butanediol dehydrogenase / diacetyl reductase: HN018_04155, HN018_08470, HN018_17910, HN018_20995; meso-butanediol dehydrogenase / (S,S)-butanediol dehydrogenase / diacetyl reductase: HN018_06425.
* 5-Phosphoribosylamine <=> 5'-Phosphoribosylglycinamide. ATP + 5-Phosphoribosylamine + Glycine <=> ADP + Orthophosphate + 5'-Phosphoribosylglycinamide (R04144, EC 6.3.4.13). Catalysed by phosphoribosylamine---glycine ligase: purD (HN018_17500).
* 5'-Phosphoribosylglycinamide <=> 5'-Phosphoribosyl-N-formylglycinamide. 10-Formyltetrahydrofolate + 5'-Phosphoribosylglycinamide <=> Tetrahydrofolate + 5'-Phosphoribosyl-N-formylglycinamide (R04325, EC 2.1.2.2). Catalysed by phosphoribosylglycinamide formyltransferase 1: HN018_14370.
* 5'-Phosphoribosyl-N-formylglycinamide <=> 2-(Formamido)-N1-(5'-phosphoribosyl)acetamidine. ATP + 5'-Phosphoribosyl-N-formylglycinamide + L-Glutamine + H2O <=> ADP + Orthophosphate + 2-(Formamido)-N1-(5'-phosphoribosyl)acetamidine + L-Glutamate (R04463, EC 6.3.5.3). Catalysed by phosphoribosylformylglycinamidine synthase subunit PurS: purS (HN018_04695); phosphoribosylformylglycinamidine synthase subunit PurQ / glutaminase: purQ; phosphoribosylformylglycinamidine synthase subunit PurL: purL (HN018_04710).
* 2-(Formamido)-N1-(5'-phosphoribosyl)acetamidine <=> Aminoimidazole ribotide. ATP + 2-(Formamido)-N1-(5'-phosphoribosyl)acetamidine <=> ADP + Orthophosphate + Aminoimidazole ribotide (R04208, EC 6.3.3.1). Catalysed by phosphoribosylformylglycinamidine cyclo-ligase: HN018_14365.
* Aminoimidazole ribotide <=> 5-Carboxyamino-1-(5-phospho-D-ribosyl)imidazole. ATP + Aminoimidazole ribotide + HCO3- <=> ADP + Orthophosphate + 5-Carboxyamino-1-(5-phospho-D-ribosyl)imidazole (R07404, EC 6.3.4.18). Catalysed by 5-(carboxyamino)imidazole ribonucleotide synthase: HN018_07155.
* 5-Carboxyamino-1-(5-phospho-D-ribosyl)imidazole <=> 1-(5-Phospho-D-ribosyl)-5-amino-4-imidazolecarboxylate (R07405, EC 5.4.99.18). Catalysed by 5-(carboxyamino)imidazole ribonucleotide mutase: purE (HN018_07160).
* 1-(5-Phospho-D-ribosyl)-5-amino-4-imidazolecarboxylate <=> 1-(5'-Phosphoribosyl)-5-amino-4-(N-succinocarboxamide)-imidazole. ATP + 1-(5-Phospho-D-ribosyl)-5-amino-4-imidazolecarboxylate + L-Aspartate <=> ADP + Orthophosphate + 1-(5'-Phosphoribosyl)-5-amino-4-(N-succinocarboxamide)-imidazole (R04591, EC 6.3.2.6). Catalysed by phosphoribosylaminoimidazole-succinocarboxamide synthase: HN018_04690.
* 1-(5'-Phosphoribosyl)-5-amino-4-(N-succinocarboxamide)-imidazole <=> 1-(5'-Phosphoribosyl)-5-amino-4-imidazolecarboxamide. 1-(5'-Phosphoribosyl)-5-amino-4-(N-succinocarboxamide)-imidazole <=> Fumarate + 1-(5'-Phosphoribosyl)-5-amino-4-imidazolecarboxamide (R04559, EC 4.3.2.2). Catalysed by adenylosuccinate lyase: HN018_04680.
* 1-(5'-Phosphoribosyl)-5-amino-4-imidazolecarboxamide <=> 1-(5'-Phosphoribosyl)-5-formamido-4-imidazolecarboxamide. 10-Formyltetrahydrofolate + 1-(5'-Phosphoribosyl)-5-amino-4-imidazolecarboxamide <=> Tetrahydrofolate + 1-(5'-Phosphoribosyl)-5-formamido-4-imidazolecarboxamide (R04560, EC 2.1.2.3). Catalysed by phosphoribosylaminoimidazolecarboxamide formyltransferase / IMP cyclohydrolase: purH.
* (2S,3S)-3-Hydroxy-2-methylbutanoyl-CoA <=> 2-Methylbut-2-enoyl-CoA. (2S,3S)-3-Hydroxy-2-methylbutanoyl-CoA <=> 2-Methylbut-2-enoyl-CoA + H2O (R04204, EC 4.2.1.17). Catalysed by enoyl-CoA hydratase: HN018_09425.
* 2-Octaprenyl-6-methoxy-1,4-benzoquinone <=> 2-Octaprenyl-3-methyl-6-methoxy-1,4-benzoquinone. 2-Octaprenyl-6-methoxy-1,4-benzoquinone + S-Adenosyl-L-methionine <=> 2-Octaprenyl-3-methyl-6-methoxy-1,4-benzoquinone + S-Adenosyl-L-homocysteine (R04990). Catalysed by demethylmenaquinone methyltransferase / 2-methoxy-6-polyprenyl-1,4-benzoquinol methylase: HN018_09090.
* 2-Octaprenyl-3-methyl-5-hydroxy-6-methoxy-1,4-benzoquinone <=> Ubiquinone-8. 2-Octaprenyl-3-methyl-5-hydroxy-6-methoxy-1,4-benzoquinone + S-Adenosyl-L-methionine <=> Ubiquinone-8 + S-Adenosyl-L-homocysteine (R05614, EC 2.1.1.64). Catalysed by 2-polyprenyl-6-hydroxyphenyl methylase / 3-demethylubiquinone-9 3-methyltransferase: ubiG.
* Lathosterol <=> 7-Dehydrocholesterol. Lathosterol + 2 Ferrocytochrome b5 + Oxygen + 2 H+ <=> 7-Dehydrocholesterol + 2 Ferricytochrome b5 + 2 H2O (R07215, EC 1.14.19.20). Catalysed by Delta7-sterol 5-desaturase: HN018_22190.
* Diplopterol <=> Squalene. Squalene + H2O <=> Diplopterol (R07323, EC 4.2.1.129). Catalysed by squalene-hopene/tetraprenyl-beta-curcumene cyclase: shc (HN018_00140).
* dTDP-6-deoxy-beta-L-talose <=> dTDP-L-rhamnose (R10279, EC 5.1.3.25). Catalysed by dTDP-L-rhamnose 4-epimerase: HN018_16765.
* meso-2,3-Butanediol <=> (S)-Acetoin. meso-2,3-Butanediol + NAD+ <=> (S)-Acetoin + NADH + H+ (R10504, EC 1.1.1.-). Catalysed by (R,R)-butanediol dehydrogenase / meso-butanediol dehydrogenase / diacetyl reductase: HN018_04225.
* meso-2,3-Butanediol <=> (R)-Acetoin. meso-2,3-Butanediol + NAD+ <=> (R)-Acetoin + NADH + H+ (R10505, EC 1.1.1.-). Catalysed by meso-butanediol dehydrogenase / (S,S)-butanediol dehydrogenase / diacetyl reductase: HN018_04155, HN018_08470, HN018_17910, HN018_20995; meso-butanediol dehydrogenase / (S,S)-butanediol dehydrogenase / diacetyl reductase: HN018_06425.
* UDP-glucose <=> D-Glucose 1-phosphate. UTP + D-Glucose 1-phosphate <=> Diphosphate + UDP-glucose (R00289, EC 2.7.7.9). Catalysed by UTP--glucose-1-phosphate uridylyltransferase: galU (HN018_06505).
* D-Fructose <=> D-Fructose 6-phosphate. ATP + D-Fructose <=> ADP + D-Fructose 6-phosphate (R00760, EC 2.7.1.4). Catalysed by fructokinase: HN018_17585.
* UDP-glucose <=> Sucrose 6'-phosphate. UDP-glucose + D-Fructose 6-phosphate <=> UDP + Sucrose 6'-phosphate (R00766, EC 2.4.1.14). Catalysed by sucrose-phosphate synthase: HN018_05115.
* Sucrose <=> D-Fructose. Sucrose + H2O <=> D-Fructose + D-Glucose (R00801, EC 3.2.1.20). Catalysed by alpha-glucosidase: HN018_15540.
* UDP-glucose <=> alpha,alpha'-Trehalose 6-phosphate. UDP-glucose + alpha-D-Glucose 6-phosphate <=> UDP + alpha,alpha'-Trehalose 6-phosphate (R02737, EC 2.4.1.15). Catalysed by trehalose 6-phosphate synthase: HN018_07290, HN018_16825.
* alpha,alpha'-Trehalose 6-phosphate <=> alpha,alpha-Trehalose. alpha,alpha'-Trehalose 6-phosphate + H2O <=> alpha,alpha-Trehalose + Orthophosphate (R02778, EC 3.1.3.12). Catalysed by trehalose 6-phosphate phosphatase: otsB (HN018_16830).
* (S)-3-Methyl-2-oxopentanoic acid + Enzyme N6-(lipoyl)lysine <=> [Dihydrolipoyllysine-residue (2-methylpropanoyl)transferase] S-(2-methylbutanoyl)dihydrolipoyllysine + CO2 (R04225, EC 1.2.4.4). Catalysed by 2-oxoisovalerate dehydrogenase E1 component subunit alpha: HN018_13280; 2-oxoisovalerate dehydrogenase E1 component subunit beta: HN018_13275.
* Prephytoene diphosphate <=> all-trans-Phytoene + Diphosphate (R07270, EC 2.5.1.32). Catalysed by 15-cis-phytoene synthase: HN018_10220.
* Episterol + 2 Ferrocytochrome b5 + Oxygen + 2 H+ <=> 5,7,24(28)-Ergostatrienol + 2 Ferricytochrome b5 + 2 H2O (R07505). Catalysed by Delta7-sterol 5-desaturase: HN018_22190.
* Enzyme N6-(dihydrolipoyl)lysine + NAD+ <=> Enzyme N6-(lipoyl)lysine + NADH + H+ (R07618, EC 1.8.1.4). Catalysed by dihydrolipoyl dehydrogenase: HN018_02670, lpdA.

[Other genes on the map]
* plsX (HN018_11430): phosphate acyltransferase PlsX [K03621; EC 2.3.1.274]
* aguB (HN018_25265): N-carbamoylputrescine amidase [K12251; EC 3.5.1.53]

This pathway is Biosynthesis of secondary metabolites - Lichenicola cladoniae.
KEGG pathway lck01110

[Modules complete in this genome]
* Valine/isoleucine biosynthesis, pyruvate => valine / 2-oxobutanoate => isoleucine (M00019)
* Cysteine biosynthesis, serine => cysteine (M00021)
* Shikimate pathway, phosphoenolpyruvate + erythrose-4P => chorismate (M00022)
* Tryptophan biosynthesis, chorismate => tryptophan (M00023)
* Histidine biosynthesis, PRPP => histidine (M00026)
* Threonine biosynthesis, aspartate => homoserine => threonine (M00018)
* Lycopene biosynthesis, geranylgeranyl-PP => lycopene (M00097)
* Leucine biosynthesis, 2-oxoisovalerate => 2-oxoisocaproate (M00432)
* dTDP-L-Rha biosynthesis, Glc-1P => dTDP-L-Rha (M00793)
* Ornithine-ammonia cycle (M00978)

[Related pathways]
* Glycolysis / Gluconeogenesis; Citrate cycle (TCA cycle); Pentose phosphate pathway; Ascorbate and aldarate metabolism; Steroid biosynthesis; Ubiquinone and other terpenoid-quinone biosynthesis; Arginine biosynthesis; Purine metabolism; Alanine, aspartate and glutamate metabolism; Glycine, serine and threonine metabolism; Monobactam biosynthesis; Cysteine and methionine metabolism; Valine, leucine and isoleucine degradation; Valine, leucine and isoleucine biosynthesis; Lysine biosynthesis; Penicillin and cephalosporin biosynthesis; Carbapenem biosynthesis; Histidine metabolism; Tryptophan metabolism; Phenylalanine, tyrosine and tryptophan biosynthesis; Novobiocin biosynthesis; Phenazine biosynthesis; Phosphonate and phosphinate metabolism; Cyanoamino acid metabolism; Starch and sucrose metabolism; Streptomycin biosynthesis; Polyketide sugar unit biosynthesis; Acarbose and validamycin biosynthesis; Glycerophospholipid metabolism; alpha-Linolenic acid metabolism; Glyoxylate and dicarboxylate metabolism; Butanoate metabolism; Riboflavin metabolism; Pantothenate and CoA biosynthesis; Porphyrin metabolism; Terpenoid backbone biosynthesis; Carotenoid biosynthesis; Sesquiterpenoid and triterpenoid biosynthesis; Biosynthesis of various antibiotics; Biosynthesis of various plant secondary metabolites; Biosynthesis of vancomycin group antibiotics
